AGORA2 Staphylococcus aureus subsp aureus VCU006: Propanoate metabolism
Organism: Staphylococcus aureus subsp aureus VCU006
4 reactions and 6 genes.

1. Acetoacetyl Coenzyme A:Acetate Coa-Transferase (AACOAT), EC 6.2.1.16
   Acetoacetate + ATP + Coenzyme A -> Acetoacetyl-CoA + AMP + Diphosphate  (cytosol)
   Genes: unknown gene and (SEVCU006_RS05330 or SEVCU006_RS07315 or SEVCU006_RS07570)

2. 2-Oxobutanoate formate lyase (OBTFL), EC 2.3.1.54
   2-Oxobutanoate + Coenzyme A -> Formate + Propanoyl-CoA  (cytosol)
   Genes: SEVCU006_RS07520

3. Phosphate acetyltransferase (PTA2), EC 2.3.1.8
   hydrogenphosphate + Propanoyl-CoA -> Coenzyme A + Propanoyl phosphate  (cytosol)
   Genes: SEVCU006_RS05395

4. Propionate kinase (PPAKr), EC 2.7.2.1
   ADP + Propanoyl phosphate <-> ATP + Propionate  (cytosol)
   Genes: SEVCU006_RS10790